Organism: Rattus norvegicus
Category: Metabolic

## Summary
A triglyceride (TG, triacylglycerol, TAG, or triacylglyceride) is an ester derived from glycerol and three fatty acids. Triglycerides are the main constituents of body fat in humans and other animals, as well as vegetable fat. They are also present in the blood to enable the bidirectional transference of adipose fat and blood glucose from the liver, and are a major component of human skin oils (Wikipedia). De novo biosynthesis of triglycerides is also known as the phosphatidic acid pathway, and it is mainly associated with the liver and adipose tissue. All membrane-localized enzymes are coloured dark green in the image. First, dihydroxyacetone phosphate (or glycerone phosphate) from glycolysis is used by the cytosolic enzyme glycerol-3-phosphate dehydrogenase [NAD(+)] to synthesize sn-glycerol 3-phosphate. Second, the mitochondrial outer membrane enzyme glycerol-3-phosphate acyltransferase esterifies an acyl-group to the sn-1 position of sn-glycerol 3-phosphate to form 1-acyl-sn-glycerol 3-phosphate (lysophosphatidic acid or LPA). The next three steps are localized to the endoplasmic reticulum membrane. The enzyme 1-acyl-sn-glycerol-3-phosphate acyltransferase converts LPA into phosphatidic acid (1,2-diacyl-sn-glycerol 3-phosphate) by esterifying an acyl-group to the sn-2 position of the glycerol backbone. Next, magnesium-dependent phosphatidate phosphatase catalyzes the conversion of phosphatidic acid into diacylglycerol. Last, the enzyme diacylglycerol O-acyltransferase synthesizes triacylglycerol from diacylglycerol and a fatty acyl-CoA.

## Steps
1. NADH + Dihydroxyacetone phosphate + Hydrogen Ion => NAD + Glycerol 3-phosphate; catalysed by Glycerol-3-phosphate dehydrogenase [NAD(+)], cytoplasmic (Gpd1l)
2. Decanoyl-CoA + Glycerol 3-phosphate => Coenzyme A + LPA(10:0/0:0); catalysed by Glycerol-3-phosphate acyltransferase 2, mitochondrial (Gpat2)
3. Transport: LPA(10:0/0:0) [Mitochondrial Outer Membrane] => LPA(10:0/0:0) [Endoplasmic Reticulum Membrane]
4. Isoheneicosanoyl-CoA + LPA(10:0/0:0) => Coenzyme A + PA(10:0/i-21:0); catalysed by 1-acylglycerol-3-phosphate O-acyltransferase 1
5. Water + PA(10:0/i-21:0) => DG(10:0/i-21:0/0:0) + Phosphate; catalysed by Lipin 2
6. Anteisopentacosanoyl-CoA + DG(10:0/i-21:0/0:0) => TG(10:0/i-21:0/a-25:0) + Coenzyme A; catalysed by Diacylglycerol O-acyltransferase (Dgat1)

## Linked pathways
Glycolysis via Dihydroxyacetone phosphate

## Proteins
Glycerol-3-phosphate dehydrogenase [NAD(+)] (Gpd1l, D3ZAP9); Glycerol-3-phosphate acyltransferase 2, mitochondrial (Gpat2, D3ZI76); 1-acylglycerol-3-phosphate O-acyltransferase 1; Lipin 2; Diacylglycerol O-acyltransferase 1 (Dgat1, Q9ERM3)

## Metabolites
Anteisopentacosanoyl-CoA; Coenzyme A; DG(10:0/i-21:0/0:0); Decanoyl-CoA; Dihydroxyacetone phosphate; Glycerol 3-phosphate; Hydrogen Ion; Isoheneicosanoyl-CoA; LPA(10:0/0:0); NAD; NADH; PA(10:0/i-21:0); Phosphate; TG(10:0/i-21:0/a-25:0); Water

Pathway: De Novo Triacylglycerol Biosynthesis TG(10:0/i-21:0/a-25:0) (SMP0105208, PW106249)